243276.9 (emmamglass/PATHGENN): Transport
Organism: Treponema pallidum subsp. pallidum str. Nichols
36 reactions.
The model file names no subsystems; reactions are grouped by the subsystem or pathway that their identifiers have in BiGG, VMH, KEGG or MetaCyc, so a group may be only a fragment of its pathway.

- Nicotinamide [extracellular] -> Nicotinamide [cytosol]. Nicotinamide Transport, no gene assigned.
- L-Tryptophan [extracellular] -> L-Tryptophan [cytosol]. tryptophan uptake, no gene assigned.
- L-Tyrosine [extracellular] -> L-Tyrosine [cytosol]. L-tyrosine transport via diffusion (extracellular to periplasm), no gene assigned.
- Cl- [extracellular] -> Cl- [cytosol]. chloride (Cl-1) transport via diffusion (extracellular to periplasm), no gene assigned.
- Co2+ [extracellular] -> Co2+ [cytosol]. cobalt (Co+2) transport via diffusion (extracellular to periplasm), no gene assigned.
- L-Methionine [extracellular] -> L-Methionine [cytosol]. L-methionine transport via diffusion (extracellular to periplasm), no gene assigned.
- L-Leucine [extracellular] -> L-Leucine [cytosol]. L-leucine transport via diffusion (extracellular to periplasm), no gene assigned.
- Ca2+ [extracellular] -> Ca2+ [cytosol]. calcium (Ca+2) transport via diffusion (extracellular to periplasm), no gene assigned.
- K+ [extracellular] -> K+ [cytosol]. Potassium uptake (EC 1.A.1.-.-), no gene assigned.
- Phosphate [extracellular] -> Phosphate [cytosol]. phosphate transport via diffusion (extracellular to periplasm), no gene assigned.
- L-Serine [extracellular] -> L-Serine [cytosol]. L-serine transport via diffusion (extracellular to periplasm), no gene assigned.
- HYXN [extracellular] -> HYXN [cytosol]. Hypoxanthine transport via diffusion (extracellular to periplasm), no gene assigned.
- L-Valine [extracellular] -> L-Valine [cytosol]. Trans-Rxnbwi-115362.Ce.Maizeexp.Val_Val, no gene assigned.
- L-Threonine [extracellular] -> L-Threonine [cytosol]. L-threonine transport via diffusion (extracellular to periplasm), no gene assigned.
- Riboflavin [extracellular] -> Riboflavin [cytosol]. Riboflavin permease, no gene assigned.
- BIOT [extracellular] -> BIOT [cytosol]. TRANS-RXN0-240.cp, no gene assigned.
- L-Cysteine [extracellular] -> L-Cysteine [cytosol]. L-cysteine transport via diffusion (extracellular to periplasm), no gene assigned.
- PAN [extracellular] -> PAN [cytosol]. Pantothenate transport via diffusion (extracellular to periplasm), no gene assigned.
- Folate [extracellular] -> Folate [cytosol]. Folate Transport (Plasma Membrane), no gene assigned.
- L-Histidine [extracellular] -> L-Histidine [cytosol]. L-histidine transport via diffusion (extracellular to periplasm), no gene assigned.
- Pyridoxol [extracellular] -> Pyridoxol [cytosol]. Vitamin B6 Transport (Plasma Membrane), no gene assigned.
- methanophenazine (reduced) [extracellular] + heterodisulfide [extracellular] -> methanophenazine (oxidized) [cytosol] + 2.22045e-16 H+ [cytosol] + CoM [cytosol] + HTP [cytosol]. Heterodisulphide reductase, no gene assigned.
- L-Isoleucine [extracellular] -> L-Isoleucine [cytosol]. L-isoleucine transport via diffusion (extracellular to periplasm), no gene assigned.
- L-Lysine [extracellular] -> L-Lysine [cytosol]. L-lysine transport via diffusion (extracellular to periplasm), no gene assigned.
- Mg [extracellular] -> Mg [cytosol]. magnesium transport in/out via permease (no H+) (EC 1.A.35.-.-), no gene assigned.
- Mn2+ [extracellular] -> Mn2+ [cytosol]. manganese transport in via permease (no H+), no gene assigned.
- L-Arginine [extracellular] -> L-Arginine [cytosol]. L-arginine transport via diffusion (extracellular to periplasm), no gene assigned.
- L-Isoleucine [extracellular] + Na+ [extracellular] -> L-Isoleucine [cytosol] + Na+ [cytosol]. L-Isoleucine Transport In Via Sodium Symport, no gene assigned.
- Cytosine [extracellular] -> Cytosine [cytosol]. cytosine transport via diffusion (extracellular to periplasm), no gene assigned.
- L-Glutamate [extracellular] + L-Aspartate [extracellular] -> L-Glutamate [cytosol] + L-Aspartate [cytosol]. aspartate-glutamate peroxisomal shuttle, no gene assigned.
- L-Glutamate [extracellular] + L-Proline [extracellular] -> L-Glutamate [cytosol] + L-Proline [cytosol]. -, no gene assigned.
- L-Glutamine [extracellular] -> L-Glutamine [cytosol]. L-glutamine transport via diffusion (extracellular to periplasm), no gene assigned.
- L-Phenylalanine [extracellular] -> L-Phenylalanine [cytosol]. L-phenylalanine transport via diffusion (extracellular to periplasm), no gene assigned.
- Glycine [extracellular] -> Glycine [cytosol]. Trans-Rxnbwi-115362.Ce.Maizeexp.Gly_Gly, no gene assigned.
- D-Glucose [extracellular] -> D-Glucose [cytosol]. glucose transport via diffusion (extracellular to periplasm), no gene assigned.
- L-Asparagine [extracellular] -> L-Asparagine [cytosol]. Trans-Rxnbwi-115362.Ce.Maizeexp.Asn_Asn, no gene assigned.